Glycerolipid metabolism in Gardnerella vaginalis ATCC 14019
Subsystem of 525284.18 (emmamglass/bacterialvaginosis_interactions), a genome-scale metabolic model of Gardnerella vaginalis ATCC 14019. It holds 6 reactions and 7 genes.
The model file names no subsystems; reactions are grouped by the subsystem or pathway that their identifiers have in BiGG, VMH, KEGG or MetaCyc, so a group may be only a fragment of its pathway.
Identifiers like goq:ACH46_11765 are KEGG genes, often of other species, which seem to stand in for this genome's matching genes.

1. Sn-Glycerol-3-Phosphate Phosphohydrolase, EC 3.1.3.21
   Glycerol-3-phosphate + H2O -> Glycerol + Phosphate  (cytosol)
   Genes: goq:ACH46_11765 or gvg:HMPREF0421_20592

2. Phosphatidylglycerol:Membrane-Derived-Oligosaccharide-D-Glucose Glycerophosphotransferase, EC 2.7.8.20
   Diglucosyl-diacylglycerol + Phosphatidylglycerol <-> Glycerophosphoglycoglycerolipid + 1,2-Diacyl-sn-glycerol  (cytosol)
   Genes: ctet:BN906_02139

3. UDPglucose:1,2-diacylglycerol 3-D-glucosyltransferase, EC 2.4.1.157, 2.4.1.336
   1,2-Diacyl-sn-glycerol + UDP-glucose <-> Glcbeta1->3acyl2Gro + UDP  (cytosol)
   Genes: gvg:HMPREF0421_20434

4. ATP:1,2-diacylglycerol 3-phosphotransferase, EC 2.7.1.107
   ATP + 1,2-Diacyl-sn-glycerol <-> ADP + H+ + 1,2-diacyl-sn-glycerol 3-phosphate  (cytosol)
   Genes: bdn:BBDE_0462 or apr:Apre_0330

5. Diacylglycerol Acylhydrolase, EC 3.1.1.3, 3.1.1.79
   H2O + 1,2-Diacyl-sn-glycerol <-> Glyceride + Carboxylic acid + H+  (cytosol)
   Genes: pbw:D172_005850

6. Triacylglycerol acylhydrolase, EC 3.1.1.3
   Triglyceride + H2O <-> 1,2-Diacyl-sn-glycerol + Fatty acid + H+  (cytosol)
   Genes: pbw:D172_005850